One subsystem of GCA_900637515.1 (dienerlab/2026_strain_course), a genome-scale metabolic model of an organism or community that the file does not name: 5 reactions and 2 genes.

- Glucose-1-phosphate ⇌ D-glucose-6-phosphate in the cytosol. alpha-D-Glucose 1-phosphate 1,6-phosphomutase (EC 5.4.2.2), encoded by LR134375_1_1596.
- Ribose 1-phosphate ⇌ ribose-5-phosphate in the cytosol. D-Ribose 1,5-phosphomutase (EC 5.4.2.2), encoded by LR134375_1_1130 or LR134375_1_1596.
- alpha-D-Hexose 1-phosphate ⇌ alpha-D-Hexose 6-phosphate in the cytosol. alpha-D-Hexose 1-phosphate 1,6-phosphomutase (EC 5.4.2.2), encoded by LR134375_1_1596.
- Glucose-1-phosphate ⇌ beta-D-Glucose 6-phosphate in the cytosol. alpha-D-glucose 1,6-phosphomutase (EC 5.4.2.2), encoded by LR134375_1_1596.
- Ribose 1-phosphate ⇌ alpha-D-Ribose 5-phosphate in the cytosol. D-Ribose 1,5-phosphomutase (EC 5.4.2.2), encoded by LR134375_1_1130 or LR134375_1_1596.

Subsystem: streptomycin biosynthesis